One subsystem of Generated by homology with MetaCyc database (JunGeng/Microbiota-D3), a genome-scale metabolic model of Faecalibacterium prausnitzii: 4 reactions and 4 genes.

1. fumarase;fumarate hydratase;fumarase C;fumarase A;fumarase B, EC 4.2.1.2
   (S)-malate <=> fumarate + H2O  (system)
   Genes: WP_005936462.1

2. citrate synthase, EC 2.3.3.16, 2.3.3.1
   acetyl-CoA + oxaloacetate + H2O => citrate + CoA + H+  (system)
   Genes: WP_005931146.1

3. isocitrate dehydrogenase;NADP-dependent isocitrate dehydrogenase;NADP+-dependent isocitrate dehydrogenase, EC 1.1.1.42
   NADP+ + D-threo-isocitrate <=> 2-oxoglutarate + CO2 + NADPH  (system)
   Genes: WP_005930182.1

4. succinate dehydrogenase (quinone), EC 1.3.5.1
   ETR-Quinones + succinate => ETR-Quinols + fumarate  (system)
   Genes: WP_005935834.1

Genes: WP_005936462.1, WP_005931146.1, WP_005930182.1, WP_005935834.1

Subsystem: TCA cycle I (prokaryotic)